A KEGG organism pathway
Organism: Chryseobacterium taihuense (Prokaryotes > Bacteria > Bacteroidota > Chryseobacterium)
The steps and any description are KEGG's general ones. This genome's genes are matched to them by orthology.
Only part of this genome's gene assignments is listed here. (part 1 of 6)

## Reaction sequence 1
Step 1: Acetyl-[acyl-carrier protein] + Malonyl-[acyl-carrier protein] <=> Acetoacetyl-[acp]. Acetyl-[acyl-carrier protein] + Malonyl-[acyl-carrier protein] <=> Acetoacetyl-[acp] + CO2 + Acyl-carrier protein (R04355, EC 2.3.1.179, 2.3.1.41). Catalysed by 3-oxoacyl-[acyl-carrier-protein] synthase I: fabB (NCTC12078_01928); 3-oxoacyl-[acyl-carrier-protein] synthase II: fabF_2 (NCTC12078_01981), fabF_3 (NCTC12078_02003), fabF_4 (NCTC12078_02868).
Step 2: Acetoacetyl-[acp] <=> (3R)-3-Hydroxybutanoyl-[acyl-carrier protein]. (3R)-3-Hydroxybutanoyl-[acyl-carrier protein] + NADP+ <=> Acetoacetyl-[acp] + NADPH + H+ (R04533, EC 1.1.1.100). Catalysed by 3-oxoacyl-[acyl-carrier protein] reductase: xecE (NCTC12078_00307), fabG_4 (NCTC12078_01929), fabG_5 (NCTC12078_02208).
Step 3: (3R)-3-Hydroxybutanoyl-[acyl-carrier protein] <=> But-2-enoyl-[acyl-carrier protein]. (3R)-3-Hydroxybutanoyl-[acyl-carrier protein] <=> But-2-enoyl-[acyl-carrier protein] + H2O (R04428, EC 4.2.1.59). Catalysed by 3-hydroxyacyl-[acyl-carrier-protein] dehydratase: fabZ (NCTC12078_01893), NCTC12078_01976; UDP-3-O-[3-hydroxymyristoyl] N-acetylglucosamine deacetylase / 3-hydroxyacyl-[acyl-carrier-protein] dehydratase: lpxC (NCTC12078_01294).
Step 4: But-2-enoyl-[acyl-carrier protein] <=> Butyryl-[acp]. Butyryl-[acp] + NAD+ <=> But-2-enoyl-[acyl-carrier protein] + NADH + H+ (R04429, EC 1.3.1.9). Catalysed by enoyl-[acyl-carrier protein] reductase I: fabI (NCTC12078_00363); enoyl-[acyl-carrier protein] reductase II: NCTC12078_03488. Alternatively: Butyryl-[acp] + NADP+ <=> But-2-enoyl-[acyl-carrier protein] + NADPH + H+ (R04430, EC 1.3.1.10). Catalysed by enoyl-[acyl-carrier protein] reductase I: fabI.
Step 5: Butyryl-[acp] + Malonyl-[acyl-carrier protein] <=> 3-Oxohexanoyl-[acp]. Butyryl-[acp] + Malonyl-[acyl-carrier protein] <=> 3-Oxohexanoyl-[acp] + CO2 + Acyl-carrier protein (R04952, EC 2.3.1.179, 2.3.1.41). Catalysed by 3-oxoacyl-[acyl-carrier-protein] synthase I: fabB; 3-oxoacyl-[acyl-carrier-protein] synthase II: fabF_2, fabF_3, fabF_4.
Step 6: 3-Oxohexanoyl-[acp] <=> (3R)-3-Hydroxyhexanoyl-[acyl-carrier protein]. (3R)-3-Hydroxyhexanoyl-[acyl-carrier protein] + NADP+ <=> 3-Oxohexanoyl-[acp] + NADPH + H+ (R04953, EC 1.1.1.100). Catalysed by 3-oxoacyl-[acyl-carrier protein] reductase: xecE, fabG_4, fabG_5.
Step 7: (3R)-3-Hydroxyhexanoyl-[acyl-carrier protein] <=> trans-Hex-2-enoyl-[acp]. (3R)-3-Hydroxyhexanoyl-[acyl-carrier protein] <=> trans-Hex-2-enoyl-[acp] + H2O (R04954, EC 4.2.1.59). Catalysed by 3-hydroxyacyl-[acyl-carrier-protein] dehydratase: fabZ, NCTC12078_01976; UDP-3-O-[3-hydroxymyristoyl] N-acetylglucosamine deacetylase / 3-hydroxyacyl-[acyl-carrier-protein] dehydratase: lpxC.
Step 8: trans-Hex-2-enoyl-[acp] <=> Hexanoyl-[acp]. Hexanoyl-[acp] + NAD+ <=> trans-Hex-2-enoyl-[acp] + NADH + H+ (R04955, EC 1.3.1.9). Catalysed by enoyl-[acyl-carrier protein] reductase I: fabI; enoyl-[acyl-carrier protein] reductase II: NCTC12078_03488. Alternatively: Hexanoyl-[acp] + NADP+ <=> trans-Hex-2-enoyl-[acp] + NADPH + H+ (R04956, EC 1.3.1.10). Catalysed by enoyl-[acyl-carrier protein] reductase I: fabI.
Step 9: Hexanoyl-[acp] + Malonyl-[acyl-carrier protein] <=> 3-Oxooctanoyl-[acp]. Hexanoyl-[acp] + Malonyl-[acyl-carrier protein] <=> 3-Oxooctanoyl-[acp] + CO2 + Acyl-carrier protein (R04957, EC 2.3.1.179, 2.3.1.41). Catalysed by 3-oxoacyl-[acyl-carrier-protein] synthase I: fabB; 3-oxoacyl-[acyl-carrier-protein] synthase II: fabF_2, fabF_3, fabF_4.
Step 10: 3-Oxooctanoyl-[acp] <=> (3R)-3-Hydroxyoctanoyl-[acyl-carrier protein]. (3R)-3-Hydroxyoctanoyl-[acyl-carrier protein] + NADP+ <=> 3-Oxooctanoyl-[acp] + NADPH + H+ (R04536, EC 1.1.1.100). Catalysed by 3-oxoacyl-[acyl-carrier protein] reductase: xecE, fabG_4, fabG_5.
Step 11: (3R)-3-Hydroxyoctanoyl-[acyl-carrier protein] <=> trans-Oct-2-enoyl-[acp]. (3R)-3-Hydroxyoctanoyl-[acyl-carrier protein] <=> trans-Oct-2-enoyl-[acp] + H2O (R04537, EC 4.2.1.59). Catalysed by 3-hydroxyacyl-[acyl-carrier-protein] dehydratase: fabZ, NCTC12078_01976; UDP-3-O-[3-hydroxymyristoyl] N-acetylglucosamine deacetylase / 3-hydroxyacyl-[acyl-carrier-protein] dehydratase: lpxC.
Step 12: trans-Oct-2-enoyl-[acp] <=> Octanoyl-[acp]. Octanoyl-[acp] + NAD+ <=> trans-Oct-2-enoyl-[acp] + NADH + H+ (R04958, EC 1.3.1.9). Catalysed by enoyl-[acyl-carrier protein] reductase I: fabI; enoyl-[acyl-carrier protein] reductase II: NCTC12078_03488. Alternatively: Octanoyl-[acp] + NADP+ <=> trans-Oct-2-enoyl-[acp] + NADPH + H+ (R04959, EC 1.3.1.10). Catalysed by enoyl-[acyl-carrier protein] reductase I: fabI.
Step 13: Octanoyl-[acp] + Malonyl-[acyl-carrier protein] <=> 3-Oxodecanoyl-[acp]. Octanoyl-[acp] + Malonyl-[acyl-carrier protein] <=> 3-Oxodecanoyl-[acp] + CO2 + Acyl-carrier protein (R04960, EC 2.3.1.179, 2.3.1.41). Catalysed by 3-oxoacyl-[acyl-carrier-protein] synthase I: fabB; 3-oxoacyl-[acyl-carrier-protein] synthase II: fabF_2, fabF_3, fabF_4.
Step 14: 3-Oxodecanoyl-[acp] <=> (3R)-3-Hydroxydecanoyl-[acyl-carrier protein]. (3R)-3-Hydroxydecanoyl-[acyl-carrier protein] + NADP+ <=> 3-Oxodecanoyl-[acp] + NADPH (R04534, EC 1.1.1.100). Catalysed by 3-oxoacyl-[acyl-carrier protein] reductase: xecE, fabG_4, fabG_5.
Step 15: (3R)-3-Hydroxydecanoyl-[acyl-carrier protein] <=> trans-Dec-2-enoyl-[acp]. (3R)-3-Hydroxydecanoyl-[acyl-carrier protein] <=> trans-Dec-2-enoyl-[acp] + H2O (R04535, EC 4.2.1.59). Catalysed by 3-hydroxyacyl-[acyl-carrier-protein] dehydratase: fabZ, NCTC12078_01976; UDP-3-O-[3-hydroxymyristoyl] N-acetylglucosamine deacetylase / 3-hydroxyacyl-[acyl-carrier-protein] dehydratase: lpxC.
Step 16: trans-Dec-2-enoyl-[acp] <=> Decanoyl-[acp]. Decanoyl-[acp] + NAD+ <=> trans-Dec-2-enoyl-[acp] + NADH + H+ (R04961, EC 1.3.1.9). Catalysed by enoyl-[acyl-carrier protein] reductase I: fabI; enoyl-[acyl-carrier protein] reductase II: NCTC12078_03488. Alternatively: Decanoyl-[acp] + NADP+ <=> trans-Dec-2-enoyl-[acp] + NADPH + H+ (R04962, EC 1.3.1.10). Catalysed by enoyl-[acyl-carrier protein] reductase I: fabI.
Step 17: Decanoyl-[acp] + Malonyl-[acyl-carrier protein] <=> 3-Oxododecanoyl-[acp]. Decanoyl-[acp] + Malonyl-[acyl-carrier protein] <=> 3-Oxododecanoyl-[acp] + CO2 + Acyl-carrier protein (R04963, EC 2.3.1.179, 2.3.1.41). Catalysed by 3-oxoacyl-[acyl-carrier-protein] synthase I: fabB; 3-oxoacyl-[acyl-carrier-protein] synthase II: fabF_2, fabF_3, fabF_4.
Step 18: 3-Oxododecanoyl-[acp] <=> (3R)-3-Hydroxydodecanoyl-[acyl-carrier protein]. (3R)-3-Hydroxydodecanoyl-[acyl-carrier protein] + NADP+ <=> 3-Oxododecanoyl-[acp] + NADPH + H+ (R04964, EC 1.1.1.100). Catalysed by 3-oxoacyl-[acyl-carrier protein] reductase: xecE, fabG_4, fabG_5.
Step 19: (3R)-3-Hydroxydodecanoyl-[acyl-carrier protein] <=> trans-Dodec-2-enoyl-[acp]. (3R)-3-Hydroxydodecanoyl-[acyl-carrier protein] <=> trans-Dodec-2-enoyl-[acp] + H2O (R04965, EC 4.2.1.59). Catalysed by 3-hydroxyacyl-[acyl-carrier-protein] dehydratase: fabZ, NCTC12078_01976; UDP-3-O-[3-hydroxymyristoyl] N-acetylglucosamine deacetylase / 3-hydroxyacyl-[acyl-carrier-protein] dehydratase: lpxC.
Step 20: trans-Dodec-2-enoyl-[acp] <=> Dodecanoyl-[acyl-carrier protein]. Dodecanoyl-[acyl-carrier protein] + NAD+ <=> trans-Dodec-2-enoyl-[acp] + NADH + H+ (R04724, EC 1.3.1.9). Catalysed by enoyl-[acyl-carrier protein] reductase I: fabI; enoyl-[acyl-carrier protein] reductase II: NCTC12078_03488. Alternatively: Dodecanoyl-[acyl-carrier protein] + NADP+ <=> trans-Dodec-2-enoyl-[acp] + NADPH + H+ (R04725, EC 1.3.1.10). Catalysed by enoyl-[acyl-carrier protein] reductase I: fabI.
Step 21: Dodecanoyl-[acyl-carrier protein] + Malonyl-[acyl-carrier protein] <=> 3-Oxotetradecanoyl-[acp]. Dodecanoyl-[acyl-carrier protein] + Malonyl-[acyl-carrier protein] <=> 3-Oxotetradecanoyl-[acp] + CO2 + Acyl-carrier protein (R04726, EC 2.3.1.179, 2.3.1.41). Catalysed by 3-oxoacyl-[acyl-carrier-protein] synthase I: fabB; 3-oxoacyl-[acyl-carrier-protein] synthase II: fabF_2, fabF_3, fabF_4.
Step 22: 3-Oxotetradecanoyl-[acp] <=> (3R)-3-Hydroxytetradecanoyl-[acyl-carrier protein]. (3R)-3-Hydroxytetradecanoyl-[acyl-carrier protein] + NADP+ <=> 3-Oxotetradecanoyl-[acp] + NADPH + H+ (R04566, EC 1.1.1.100). Catalysed by 3-oxoacyl-[acyl-carrier protein] reductase: xecE, fabG_4, fabG_5.
Step 23: (3R)-3-Hydroxytetradecanoyl-[acyl-carrier protein] <=> trans-Tetradec-2-enoyl-[acp]. (3R)-3-Hydroxytetradecanoyl-[acyl-carrier protein] <=> trans-Tetradec-2-enoyl-[acp] + H2O (R04568, EC 4.2.1.59). Catalysed by 3-hydroxyacyl-[acyl-carrier-protein] dehydratase: fabZ, NCTC12078_01976; UDP-3-O-[3-hydroxymyristoyl] N-acetylglucosamine deacetylase / 3-hydroxyacyl-[acyl-carrier-protein] dehydratase: lpxC.
Step 24: trans-Tetradec-2-enoyl-[acp] <=> Tetradecanoyl-[acp]. Tetradecanoyl-[acp] + NAD+ <=> trans-Tetradec-2-enoyl-[acp] + NADH + H+ (R04966, EC 1.3.1.9). Catalysed by enoyl-[acyl-carrier protein] reductase I: fabI; enoyl-[acyl-carrier protein] reductase II: NCTC12078_03488. Alternatively: Tetradecanoyl-[acp] + NADP+ <=> trans-Tetradec-2-enoyl-[acp] + NADPH + H+ (R04967, EC 1.3.1.10). Catalysed by enoyl-[acyl-carrier protein] reductase I: fabI.
Step 25: Tetradecanoyl-[acp] + Malonyl-[acyl-carrier protein] <=> 3-Oxohexadecanoyl-[acp]. Tetradecanoyl-[acp] + Malonyl-[acyl-carrier protein] <=> 3-Oxohexadecanoyl-[acp] + CO2 + Acyl-carrier protein (R04968, EC 2.3.1.179, 2.3.1.41). Catalysed by 3-oxoacyl-[acyl-carrier-protein] synthase I: fabB; 3-oxoacyl-[acyl-carrier-protein] synthase II: fabF_2, fabF_3, fabF_4.
Step 26: 3-Oxohexadecanoyl-[acp] <=> (3R)-3-Hydroxypalmitoyl-[acyl-carrier protein]. (3R)-3-Hydroxypalmitoyl-[acyl-carrier protein] + NADP+ <=> 3-Oxohexadecanoyl-[acp] + NADPH + H+ (R04543, EC 1.1.1.100). Catalysed by 3-oxoacyl-[acyl-carrier protein] reductase: xecE, fabG_4, fabG_5.
Step 27: (3R)-3-Hydroxypalmitoyl-[acyl-carrier protein] <=> trans-Hexadec-2-enoyl-[acp]. (3R)-3-Hydroxypalmitoyl-[acyl-carrier protein] <=> trans-Hexadec-2-enoyl-[acp] + H2O (R04544, EC 4.2.1.59). Catalysed by 3-hydroxyacyl-[acyl-carrier-protein] dehydratase: fabZ, NCTC12078_01976; UDP-3-O-[3-hydroxymyristoyl] N-acetylglucosamine deacetylase / 3-hydroxyacyl-[acyl-carrier-protein] dehydratase: lpxC.
Step 28: trans-Hexadec-2-enoyl-[acp] <=> Hexadecanoyl-[acp]. Hexadecanoyl-[acp] + NAD+ <=> trans-Hexadec-2-enoyl-[acp] + NADH + H+ (R04969, EC 1.3.1.9). Catalysed by enoyl-[acyl-carrier protein] reductase I: fabI; enoyl-[acyl-carrier protein] reductase II: NCTC12078_03488. Alternatively: Hexadecanoyl-[acp] + NADP+ <=> trans-Hexadec-2-enoyl-[acp] + NADPH + H+ (R04970, EC 1.3.1.10). Catalysed by enoyl-[acyl-carrier protein] reductase I: fabI.

## Reaction sequence 2
Step 1: Acetyl-CoA + Oxaloacetate <=> Citrate. Citrate + CoA <=> Acetyl-CoA + H2O + Oxaloacetate (R00351, EC 2.3.3.1). Catalysed by citrate synthase: gltA2 (NCTC12078_01758).
Step 2: Citrate <=> Isocitrate. Citrate <=> cis-Aconitate + H2O (R01325, EC 4.2.1.3). Catalysed by aconitate hydratase: acn (NCTC12078_01988); aconitate hydratase 2 / 2-methylisocitrate dehydratase: acnB (NCTC12078_01987). Then: Isocitrate <=> cis-Aconitate + H2O (R01900, EC 4.2.1.3). Catalysed by aconitate hydratase: acn; aconitate hydratase 2 / 2-methylisocitrate dehydratase: acnB. Alternatively: Citrate <=> Isocitrate (R01324, EC 4.2.1.3). Catalysed by aconitate hydratase: acn; aconitate hydratase 2 / 2-methylisocitrate dehydratase: acnB.
Step 3: Isocitrate <=> 2-Oxoglutarate. Isocitrate + NADP+ <=> Oxalosuccinate + NADPH + H+ (R01899, EC 1.1.1.42). Catalysed by isocitrate dehydrogenase: icd_1 (NCTC12078_00074), icd_2 (NCTC12078_02634). Then: Oxalosuccinate <=> 2-Oxoglutarate + CO2 (R00268, EC 1.1.1.42). Catalysed by isocitrate dehydrogenase: icd_1, icd_2. Alternatively: Isocitrate + NADP+ <=> 2-Oxoglutarate + CO2 + NADPH + H+ (R00267, EC 1.1.1.42). Catalysed by isocitrate dehydrogenase: icd_1, icd_2.
Step 4: 2-Oxoglutarate + Enzyme N6-(lipoyl)lysine => [Dihydrolipoyllysine-residue succinyltransferase] S-succinyldihydrolipoyllysine. 2-Oxoglutarate + Thiamin diphosphate <=> 3-Carboxy-1-hydroxypropyl-ThPP + CO2 (R00621, EC 1.2.4.2). Catalysed by 2-oxoglutarate dehydrogenase E1 component: sucA (NCTC12078_00956). Then: 3-Carboxy-1-hydroxypropyl-ThPP + Enzyme N6-(lipoyl)lysine <=> [Dihydrolipoyllysine-residue succinyltransferase] S-succinyldihydrolipoyllysine + Thiamin diphosphate (R03316, EC 1.2.4.2). Catalysed by 2-oxoglutarate dehydrogenase E1 component: sucA. Alternatively: 2-Oxoglutarate + Enzyme N6-(lipoyl)lysine <=> [Dihydrolipoyllysine-residue succinyltransferase] S-succinyldihydrolipoyllysine + CO2 (R01700, EC 1.2.4.2). Catalysed by 2-oxoglutarate dehydrogenase E1 component: sucA.
Step 5: [Dihydrolipoyllysine-residue succinyltransferase] S-succinyldihydrolipoyllysine => Succinyl-CoA + Enzyme N6-(dihydrolipoyl)lysine. Succinyl-CoA + Enzyme N6-(dihydrolipoyl)lysine <=> CoA + [Dihydrolipoyllysine-residue succinyltransferase] S-succinyldihydrolipoyllysine (R02570, EC 2.3.1.61). Catalysed by 2-oxoglutarate dehydrogenase E2 component (dihydrolipoamide succinyltransferase): sucB (NCTC12078_00955), pdhC_2 (NCTC12078_01099).
Step 6: Enzyme N6-(dihydrolipoyl)lysine <=> Enzyme N6-(lipoyl)lysine. Enzyme N6-(dihydrolipoyl)lysine + NAD+ <=> Enzyme N6-(lipoyl)lysine + NADH + H+ (R07618, EC 1.8.1.4). Catalysed by dihydrolipoyl dehydrogenase: NCTC12078_00224, pdhD (NCTC12078_00244), NCTC12078_02998.
Step 7: Succinyl-CoA <=> Succinate. ATP + Succinate + CoA <=> ADP + Orthophosphate + Succinyl-CoA (R00405, EC 6.2.1.5). Catalysed by succinyl-CoA synthetase alpha subunit: sucD (NCTC12078_01290); succinyl-CoA synthetase beta subunit: sucC (NCTC12078_01519).
Step 8: Succinate <=> Fumarate. Quinone + Succinate <=> Hydroquinone + Fumarate (R02164, EC 1.3.5.1). Catalysed by succinate dehydrogenase flavoprotein subunit: frdA (NCTC12078_02845); succinate dehydrogenase iron-sulfur subunit: frdB_1 (NCTC12078_00286), frdB_2 (NCTC12078_02846); succinate dehydrogenase cytochrome b subunit: NCTC12078_02844.
Step 9: Fumarate <=> (S)-Malate. (S)-Malate <=> Fumarate + H2O (R01082, EC 4.2.1.2). Catalysed by fumarate hydratase, class I: fumA (NCTC12078_02140); fumarate hydratase, class II: fumC (NCTC12078_02139).
Step 10: (S)-Malate <=> Oxaloacetate. (S)-Malate + NAD+ <=> Oxaloacetate + NADH + H+ (R00342, EC 1.1.1.37). Catalysed by malate dehydrogenase: mdh (NCTC12078_00059).

## Reaction sequence 3
Step 1: 5-Phospho-alpha-D-ribose 1-diphosphate + L-Glutamine <=> 5-Phosphoribosylamine. 5-Phosphoribosylamine + Diphosphate + L-Glutamate <=> L-Glutamine + 5-Phospho-alpha-D-ribose 1-diphosphate + H2O (R01072, EC 2.4.2.14). Catalysed by amidophosphoribosyltransferase: purF (NCTC12078_00401).
Step 2: 5-Phosphoribosylamine <=> 5'-Phosphoribosylglycinamide. ATP + 5-Phosphoribosylamine + Glycine <=> ADP + Orthophosphate + 5'-Phosphoribosylglycinamide (R04144, EC 6.3.4.13). Catalysed by phosphoribosylamine---glycine ligase: purD (NCTC12078_00512).
Step 3: 5'-Phosphoribosylglycinamide <=> 5'-Phosphoribosyl-N-formylglycinamide. 10-Formyltetrahydrofolate + 5'-Phosphoribosylglycinamide <=> Tetrahydrofolate + 5'-Phosphoribosyl-N-formylglycinamide (R04325, EC 2.1.2.2). Catalysed by phosphoribosylglycinamide formyltransferase 1: purN (NCTC12078_00510).
Step 4: 5'-Phosphoribosyl-N-formylglycinamide <=> 2-(Formamido)-N1-(5'-phosphoribosyl)acetamidine. ATP + 5'-Phosphoribosyl-N-formylglycinamide + L-Glutamine + H2O <=> ADP + Orthophosphate + 2-(Formamido)-N1-(5'-phosphoribosyl)acetamidine + L-Glutamate (R04463, EC 6.3.5.3). Catalysed by phosphoribosylformylglycinamidine synthase: purL (NCTC12078_00092).
Step 5: 2-(Formamido)-N1-(5'-phosphoribosyl)acetamidine <=> Aminoimidazole ribotide. ATP + 2-(Formamido)-N1-(5'-phosphoribosyl)acetamidine <=> ADP + Orthophosphate + Aminoimidazole ribotide (R04208, EC 6.3.3.1). Catalysed by phosphoribosylformylglycinamidine cyclo-ligase: purM (NCTC12078_00509).
Step 6: Aminoimidazole ribotide <=> 5-Carboxyamino-1-(5-phospho-D-ribosyl)imidazole. ATP + Aminoimidazole ribotide + HCO3- <=> ADP + Orthophosphate + 5-Carboxyamino-1-(5-phospho-D-ribosyl)imidazole (R07404, EC 6.3.4.18). Catalysed by 5-(carboxyamino)imidazole ribonucleotide synthase: purK (NCTC12078_03300).
Step 7: 5-Carboxyamino-1-(5-phospho-D-ribosyl)imidazole <=> 1-(5-Phospho-D-ribosyl)-5-amino-4-imidazolecarboxylate (R07405, EC 5.4.99.18). Catalysed by 5-(carboxyamino)imidazole ribonucleotide mutase: purE (NCTC12078_03302).
Step 8: 1-(5-Phospho-D-ribosyl)-5-amino-4-imidazolecarboxylate <=> 1-(5'-Phosphoribosyl)-5-amino-4-(N-succinocarboxamide)-imidazole. ATP + 1-(5-Phospho-D-ribosyl)-5-amino-4-imidazolecarboxylate + L-Aspartate <=> ADP + Orthophosphate + 1-(5'-Phosphoribosyl)-5-amino-4-(N-succinocarboxamide)-imidazole (R04591, EC 6.3.2.6). Catalysed by phosphoribosylaminoimidazole-succinocarboxamide synthase: purC (NCTC12078_00399).
Step 9: 1-(5'-Phosphoribosyl)-5-amino-4-(N-succinocarboxamide)-imidazole <=> 1-(5'-Phosphoribosyl)-5-amino-4-imidazolecarboxamide. 1-(5'-Phosphoribosyl)-5-amino-4-(N-succinocarboxamide)-imidazole <=> Fumarate + 1-(5'-Phosphoribosyl)-5-amino-4-imidazolecarboxamide (R04559, EC 4.3.2.2). Catalysed by adenylosuccinate lyase: purB (NCTC12078_00090).
Step 10: 1-(5'-Phosphoribosyl)-5-amino-4-imidazolecarboxamide <=> 1-(5'-Phosphoribosyl)-5-formamido-4-imidazolecarboxamide. 10-Formyltetrahydrofolate + 1-(5'-Phosphoribosyl)-5-amino-4-imidazolecarboxamide <=> Tetrahydrofolate + 1-(5'-Phosphoribosyl)-5-formamido-4-imidazolecarboxamide (R04560, EC 2.1.2.3). Catalysed by phosphoribosylaminoimidazolecarboxamide formyltransferase / IMP cyclohydrolase: purH (NCTC12078_00511).
Step 11: 1-(5'-Phosphoribosyl)-5-formamido-4-imidazolecarboxamide <=> IMP. IMP + H2O <=> 1-(5'-Phosphoribosyl)-5-formamido-4-imidazolecarboxamide (R01127, EC 3.5.4.10). Catalysed by phosphoribosylaminoimidazolecarboxamide formyltransferase / IMP cyclohydrolase: purH.

## Reaction sequence 4
Step 1: 5-Phospho-alpha-D-ribose 1-diphosphate <=> 1-(5-Phospho-D-ribosyl)-ATP. 1-(5-Phospho-D-ribosyl)-ATP + Diphosphate <=> ATP + 5-Phospho-alpha-D-ribose 1-diphosphate (R01071, EC 2.4.2.17). Catalysed by ATP phosphoribosyltransferase: hisG (NCTC12078_00674).
Step 2: 1-(5-Phospho-D-ribosyl)-ATP <=> Phosphoribosyl-AMP. 1-(5-Phospho-D-ribosyl)-ATP + H2O <=> Phosphoribosyl-AMP + Diphosphate (R04035, EC 3.6.1.31). Catalysed by phosphoribosyl-AMP cyclohydrolase / phosphoribosyl-ATP pyrophosphohydrolase: hisE (NCTC12078_00667).
Step 3: Phosphoribosyl-AMP <=> 5-(5-Phospho-D-ribosylaminoformimino)-1-(5-phosphoribosyl)-imidazole-4-carboxamide. Phosphoribosyl-AMP + H2O <=> 5-(5-Phospho-D-ribosylaminoformimino)-1-(5-phosphoribosyl)-imidazole-4-carboxamide (R04037, EC 3.5.4.19). Catalysed by phosphoribosyl-AMP cyclohydrolase / phosphoribosyl-ATP pyrophosphohydrolase: hisE.
Step 4: 5-(5-Phospho-D-ribosylaminoformimino)-1-(5-phosphoribosyl)-imidazole-4-carboxamide <=> N-(5'-Phospho-D-1'-ribulosylformimino)-5-amino-1-(5''-phospho-D-ribosyl)-4-imidazolecarboxamide (R04640, EC 5.3.1.16). Catalysed by phosphoribosylformimino-5-aminoimidazole carboxamide ribotide isomerase: hisA (NCTC12078_00669).
Step 5: N-(5'-Phospho-D-1'-ribulosylformimino)-5-amino-1-(5''-phospho-D-ribosyl)-4-imidazolecarboxamide <=> D-erythro-1-(Imidazol-4-yl)glycerol 3-phosphate. N-(5'-Phospho-D-1'-ribulosylformimino)-5-amino-1-(5''-phospho-D-ribosyl)-4-imidazolecarboxamide + L-Glutamine <=> D-erythro-1-(Imidazol-4-yl)glycerol 3-phosphate + 1-(5'-Phosphoribosyl)-5-amino-4-imidazolecarboxamide + L-Glutamate (R04558, EC 4.3.2.10). Catalysed by imidazole glycerol-phosphate synthase subunit HisF: hisF (NCTC12078_00668); imidazole glycerol-phosphate synthase subunit HisH: hisH (NCTC12078_00670).
Step 6: D-erythro-1-(Imidazol-4-yl)glycerol 3-phosphate <=> 3-(Imidazol-4-yl)-2-oxopropyl phosphate. D-erythro-1-(Imidazol-4-yl)glycerol 3-phosphate <=> 3-(Imidazol-4-yl)-2-oxopropyl phosphate + H2O (R03457, EC 4.2.1.19). Catalysed by imidazoleglycerol-phosphate dehydratase / histidinol-phosphatase: hisB (NCTC12078_00671).
Step 7: 3-(Imidazol-4-yl)-2-oxopropyl phosphate <=> L-Histidinol phosphate. L-Histidinol phosphate + 2-Oxoglutarate <=> 3-(Imidazol-4-yl)-2-oxopropyl phosphate + L-Glutamate (R03243, EC 2.6.1.9). Catalysed by histidinol-phosphate aminotransferase: hisC (NCTC12078_00672).
Step 8: L-Histidinol phosphate <=> L-Histidinol. L-Histidinol phosphate + H2O <=> L-Histidinol + Orthophosphate (R03013, EC 3.1.3.15). Catalysed by imidazoleglycerol-phosphate dehydratase / histidinol-phosphatase: hisB.
Step 9: L-Histidinol <=> L-Histidinal. L-Histidinol + NAD+ <=> L-Histidinal + NADH + H+ (R03012, EC 1.1.1.23). Catalysed by histidinol dehydrogenase: hisD (NCTC12078_00673).
Step 10: L-Histidinal <=> L-Histidine. L-Histidinal + H2O + NAD+ <=> L-Histidine + NADH + H+ (R01163, EC 1.1.1.23). Catalysed by histidinol dehydrogenase: hisD.

## Reaction sequence 5
Step 1: alpha-D-Glucose <=> alpha-D-Glucose 6-phosphate. ATP + alpha-D-Glucose <=> ADP + alpha-D-Glucose 6-phosphate (R01786, EC 2.7.1.2). Catalysed by glucokinase: glk (NCTC12078_03479); glucokinase: glcK (NCTC12078_02077).
Step 2: alpha-D-Glucose 6-phosphate <=> D-Fructose 6-phosphate (R13199, EC 5.3.1.9). Catalysed by glucose-6-phosphate isomerase: pgi (NCTC12078_02581).
Step 3: D-Fructose 6-phosphate <=> D-Fructose 1,6-bisphosphate. ATP + D-Fructose 6-phosphate <=> ADP + D-Fructose 1,6-bisphosphate (R00756, EC 2.7.1.11). Catalysed by 6-phosphofructokinase 1: pfkA (NCTC12078_02688).
Step 4: D-Fructose 1,6-bisphosphate <=> Glycerone phosphate + D-Glyceraldehyde 3-phosphate (R01068, EC 4.1.2.13). Catalysed by fructose-bisphosphate aldolase, class II: fba (NCTC12078_02325).
Step 5: Glycerone phosphate <=> D-Glyceraldehyde 3-phosphate. D-Glyceraldehyde 3-phosphate <=> Glycerone phosphate (R01015, EC 5.3.1.1). Catalysed by triosephosphate isomerase (TIM): tpiA (NCTC12078_01208).
Step 6: D-Glyceraldehyde 3-phosphate <=> 3-Phospho-D-glyceroyl phosphate. D-Glyceraldehyde 3-phosphate + Orthophosphate + NAD+ <=> 3-Phospho-D-glyceroyl phosphate + NADH + H+ (R01061, EC 1.2.1.12). Catalysed by glyceraldehyde 3-phosphate dehydrogenase (phosphorylating): gapA (NCTC12078_02687).
Step 7: 3-Phospho-D-glyceroyl phosphate <=> 3-Phospho-D-glycerate. ATP + 3-Phospho-D-glycerate <=> ADP + 3-Phospho-D-glyceroyl phosphate (R01512, EC 2.7.2.3). Catalysed by phosphoglycerate kinase: pgk (NCTC12078_02196).
Step 8: 3-Phospho-D-glycerate <=> 2-Phospho-D-glycerate. 2-Phospho-D-glycerate <=> 3-Phospho-D-glycerate (R01518, EC 5.4.2.12). Catalysed by 2,3-bisphosphoglycerate-independent phosphoglycerate mutase: gpmI (NCTC12078_00372).
Step 9: 2-Phospho-D-glycerate <=> Phosphoenolpyruvate. 2-Phospho-D-glycerate <=> Phosphoenolpyruvate + H2O (R00658, EC 4.2.1.11). Catalysed by enolase 1/2/3: eno (NCTC12078_01759).
Step 10: Phosphoenolpyruvate <=> Pyruvate. ATP + Pyruvate <=> ADP + Phosphoenolpyruvate (R00200, EC 2.7.1.40). Catalysed by pyruvate kinase: pyk (NCTC12078_02865).

## Reaction sequence 6
Step 1: ADP <=> dADP. dADP + Thioredoxin disulfide + H2O <=> Thioredoxin + ADP (R02017, EC 1.17.4.1). Catalysed by ribonucleoside-diphosphate reductase alpha chain: nrdE2 (NCTC12078_03420); ribonucleoside-diphosphate reductase beta chain: nrdB (NCTC12078_03422).
Step 2: dADP <=> dATP. ATP + dADP <=> ADP + dATP (R01137, EC 2.7.4.6). Catalysed by nucleoside-diphosphate kinase: ndk (NCTC12078_00351).
Step 3: New starting compound: GDP <=> dGDP. dGDP + Thioredoxin disulfide + H2O <=> GDP + Thioredoxin (R02019, EC 1.17.4.1). Catalysed by ribonucleoside-diphosphate reductase alpha chain: nrdE2; ribonucleoside-diphosphate reductase beta chain: nrdB.
Step 4: dGDP <=> dGTP. ATP + dGDP <=> ADP + dGTP (R01857, EC 2.7.4.6). Catalysed by nucleoside-diphosphate kinase: ndk.
Step 5: New starting compound: CDP <=> dCDP. dCDP + Thioredoxin disulfide + H2O <=> Thioredoxin + CDP (R02024, EC 1.17.4.1). Catalysed by ribonucleoside-diphosphate reductase alpha chain: nrdE2; ribonucleoside-diphosphate reductase beta chain: nrdB.
Step 6: dCDP <=> dCTP. ATP + dCDP <=> ADP + dCTP (R02326, EC 2.7.4.6). Catalysed by nucleoside-diphosphate kinase: ndk.
Step 7: New starting compound: UDP <=> dUDP. dUDP + Thioredoxin disulfide + H2O <=> Thioredoxin + UDP (R02018, EC 1.17.4.1). Catalysed by ribonucleoside-diphosphate reductase alpha chain: nrdE2; ribonucleoside-diphosphate reductase beta chain: nrdB.
Step 8: dUDP <=> dUTP. ATP + dUDP <=> ADP + dUTP (R02331, EC 2.7.4.6). Catalysed by nucleoside-diphosphate kinase: ndk.

## Reaction sequence 7
Step 1: Oxaloacetate <=> Phosphoenolpyruvate. ATP + Oxaloacetate <=> ADP + Phosphoenolpyruvate + CO2 (R00341, EC 4.1.1.49). Catalysed by phosphoenolpyruvate carboxykinase (ATP): pckA (NCTC12078_01858).
Step 2: Phosphoenolpyruvate <=> 2-Phospho-D-glycerate. Reaction R00658 (eno), as in step 9 of reaction sequence 5.
Step 3: 2-Phospho-D-glycerate <=> 3-Phospho-D-glycerate. Reaction R01518 (gpmI), as in step 8 of reaction sequence 5.
Step 4: 3-Phospho-D-glycerate <=> 3-Phospho-D-glyceroyl phosphate. Reaction R01512 (pgk), as in step 7 of reaction sequence 5.
Step 5: 3-Phospho-D-glyceroyl phosphate <=> D-Glyceraldehyde 3-phosphate. Reaction R01061 (gapA), as in step 6 of reaction sequence 5.
Step 6: D-Glyceraldehyde 3-phosphate <=> Glycerone phosphate. Reaction R01015 (tpiA), as in step 5 of reaction sequence 5.
Step 7: Glycerone phosphate + D-Glyceraldehyde 3-phosphate <=> D-Fructose 1,6-bisphosphate. Reaction R01068 (fba), as in step 4 of reaction sequence 5.
Step 8: D-Fructose 1,6-bisphosphate <=> D-Fructose 6-phosphate. D-Fructose 1,6-bisphosphate + H2O <=> D-Fructose 6-phosphate + Orthophosphate (R00762, EC 3.1.3.11). Catalysed by fructose-1,6-bisphosphatase I: fbp (NCTC12078_03453).

## Reaction sequence 8
Step 1: Chorismate <=> Anthranilate. Chorismate + Ammonia <=> Anthranilate + Pyruvate + H2O (R00985, EC 4.1.3.27). Catalysed by anthranilate synthase component I: trpE (NCTC12078_00932); anthranilate synthase component II: pabA (NCTC12078_00933). Alternatively: Chorismate + L-Glutamine <=> Anthranilate + Pyruvate + L-Glutamate (R00986, EC 4.1.3.27). Catalysed by anthranilate synthase component I: trpE; anthranilate synthase component II: pabA.
Step 2: Anthranilate <=> N-(5-Phospho-D-ribosyl)anthranilate. N-(5-Phospho-D-ribosyl)anthranilate + Diphosphate <=> Anthranilate + 5-Phospho-alpha-D-ribose 1-diphosphate (R01073, EC 2.4.2.18). Catalysed by anthranilate phosphoribosyltransferase: trpD (NCTC12078_00934).
Step 3: N-(5-Phospho-D-ribosyl)anthranilate <=> 1-(2-Carboxyphenylamino)-1-deoxy-D-ribulose 5-phosphate (R03509, EC 5.3.1.24). Catalysed by phosphoribosylanthranilate isomerase: trpF (NCTC12078_00936).
Step 4: 1-(2-Carboxyphenylamino)-1-deoxy-D-ribulose 5-phosphate <=> Indoleglycerol phosphate. 1-(2-Carboxyphenylamino)-1-deoxy-D-ribulose 5-phosphate <=> Indoleglycerol phosphate + CO2 + H2O (R03508, EC 4.1.1.48). Catalysed by indole-3-glycerol phosphate synthase: trpC (NCTC12078_00935).
Step 5: Indoleglycerol phosphate <=> L-Tryptophan. L-Serine + Indoleglycerol phosphate <=> L-Tryptophan + D-Glyceraldehyde 3-phosphate + H2O (R02722, EC 4.2.1.20). Catalysed by tryptophan synthase alpha chain: trpA (NCTC12078_00938); tryptophan synthase beta chain: trpB (NCTC12078_00937).

## Reaction sequence 9 (genes listed for only part of it)
Step 1: Geranylgeranyl diphosphate <=> Prephytoene diphosphate. 2 Geranylgeranyl diphosphate <=> Diphosphate + Prephytoene diphosphate (R02065, EC 2.5.1.32). Catalysed by 15-cis-phytoene synthase: NCTC12078_00723.
Step 2: Prephytoene diphosphate <=> 15-cis-Phytoene. Prephytoene diphosphate <=> Diphosphate + 15-cis-Phytoene (R04218, EC 2.5.1.32). Catalysed by 15-cis-phytoene synthase: NCTC12078_00723.
Step 3: 15-cis-Phytoene <=> 15,9'-dicis-Phytofluene. Reaction R09653.
Step 4: 15,9'-dicis-Phytofluene <=> 9,15,9'-tricis-zeta-Carotene. Reaction R09654.
Step 5: 9,15,9'-tricis-zeta-Carotene <=> 9,9'-dicis-zeta-Carotene. Reaction R09655.

Name of this pathway: Metabolic pathways - Chryseobacterium taihuense
KEGG pathway ctai01100
Class: Pathway map
